Glycerolipid metabolism in Ramlibacter tataouinensis (strain ATCC BAA-407 / DSM 14655 / LMG 21543 / TTB310)
Subsystem of Path2Models BMID000000141592, a genome-scale metabolic model of Ramlibacter tataouinensis (strain ATCC BAA-407 / DSM 14655 / LMG 21543 / TTB310). It holds 10 reactions and 17 genes.
The model assigns no subsystems; reactions are grouped by the KEGG pathway of their KEGG reaction, so a group may be only a fragment of its pathway. Arrows are two-way because the pipeline did not curate directions.

1. D-Glyceraldehyde:NAD+ oxidoreductase, EC 1.2.1.3
   H2O + D-glyceraldehyde + NAD(+) <=> 2 H(+) + NADH(2-) + D-glycerate  (intracellular)
   Genes: Rta_23090 or MetaCyc_GHCU_310_MONOMER

2. ATP:(R)-glycerate 3-phosphotransferase, EC 2.7.1.31
   H(+) + 3-phospho-D-glycerate + ADP <=> D-glycerate + ATP  (intracellular)
   Genes: MetaCyc_GHCU_191_MONOMER

3. 1-acylglycerol acylhydrolase, EC 3.1.1.23, 3.1.1.79
   H2O + a monoacylglycerol <=> H(+) + fatty acid anion + alditol  (intracellular)
   Genes: MetaCyc_GHCU_3895_MONOMER

4. triacylglycerol acylhydrolase, EC 3.1.1.3, 3.1.1.34, 3.1.1.79
   H2O + a triacylglycerol <=> H(+) + 1,2-diacyl-sn-glycerol + fatty acid anion  (intracellular)
   Genes: MetaCyc_GHCU_2044_MONOMER

5. ATP:1,2-diacylglycerol 3-phosphotransferase, EC 2.7.1.107
   H(+) + a 1,2-diacylglycerol-3-phosphate + ADP <=> ATP + 1,2-diacyl-sn-glycerol  (intracellular)
   Genes: Rta_26210 or MetaCyc_GHCU_2692_MONOMER

6. 1,2-diacyl-sn-glycerol 3-phosphate phosphohydrolase, EC 3.1.3.4, 3.1.3.81
   1,2-diacyl-sn-glycerol + phosphate <=> a 1,2-diacylglycerol-3-phosphate + H2O  (intracellular)
   Genes: Rta_26210

7. acyl-CoA:1-acyl-sn-glycerol-3-phosphate 2-O-acyltransferase, EC 2.3.1.51
   a 1,2-diacylglycerol-3-phosphate + CoA <=> 1-acyl-sn-glycerol 3-phosphate + acyl-CoA  (intracellular)
   Genes: Rta_05580 or Rta_34060 or MetaCyc_GHCU_273_MONOMER or MetaCyc_GHCU_582_MONOMER or MetaCyc_GHCU_3498_MONOMER or MetaCyc_GHCU_3736_MONOMER

8. acyl-CoA:sn-glycerol-3-phosphate 1-O-acyltransferase, EC 2.3.1.15
   CoA + 1-acyl-sn-glycerol 3-phosphate <=> acyl-CoA + sn-glycerol 3-phosphate(2-)  (intracellular)
   Genes: Rta_10470 or Rta_28550

9. ATP:glycerol 3-phosphotransferase, EC 2.7.1.30
   H(+) + sn-glycerol 3-phosphate(2-) + ADP <=> ATP + alditol  (intracellular)
   Genes: Rta_04560 or MetaCyc_GHCU_469_MONOMER

10. sn-glycerol-3-phosphate phosphohydrolase, EC 3.1.3.21
   H2O + sn-glycerol 3-phosphate(2-) <=> alditol + phosphate  (intracellular)
   Genes: Rta_04560